Lysine degradation, bacteria, L-lysine => glutarate => succinate/acetyl-CoA in an organism or community that the file does not name
Subsystem of kegg_model (ArnaudBelcour/kegg2bipartitegraph), a genome-scale metabolic model of an organism or community that the file does not name. It holds 11 reactions and 26 genes.

1. (S)-3-hydroxybutanoyl-CoA:NAD+ oxidoreductase (R01975)
   (S)-3-Hydroxybutanoyl-CoA + NAD+ → Acetoacetyl-CoA + NADH + H+  (cytosol)
   Genes: K00022 or K01782 or K01825 or K07514 or K07516 or K10527 or K15016

2. (S)-3-hydroxybutanoyl-CoA hydro-lyase (R03026)
   (S)-3-Hydroxybutanoyl-CoA → Crotonoyl-CoA + H2O  (cytosol)
   Genes: K01692 or K01715 or K01782 or K01825 or K07511 or K07514 or K07515 or K10527 or K13767 or K15016

3. acetyl-CoA:acetyl-CoA C-acetyltransferase (R00238)
   2 Acetyl-CoA → CoA + Acetoacetyl-CoA  (cytosol)
   Genes: K00626 or K00632 or K07508 or K07509 or K07513

4. L-lysine:oxygen 2-oxidoreductase (decarboxylating) (R00449)
   L-Lysine + Oxygen → 5-Aminopentanamide + CO2 + H2O  (cytosol)
   Genes: K00468

5. 5-aminopentanamide amidohydrolase (R02273)
   5-Aminopentanamide + H2O → 5-Aminopentanoate + Ammonia  (cytosol)
   Genes: K01506

6. 5-aminopentanoate:2-oxoglutarate aminotransferase (R02274)
   5-Aminopentanoate + 2-Oxoglutarate → 5-Oxopentanoate + L-Glutamate  (cytosol)
   Genes: K07250 or K14268

7. glutarate-semialdehyde:NAD+ oxidoreductase (R02401)
   5-Oxopentanoate + NAD+ + H2O → Glutarate + NADH + H+  (cytosol)
   Genes: K00135

8. glutarate,2-oxoglutarate:oxygen oxidoreductase ((S)-2-hydroxyglutarate-forming) (R12216)
   Glutarate + 2-Oxoglutarate + Oxygen → (S)-2-Hydroxyglutarate + Succinate + CO2  (cytosol)
   Genes: K15737

9. (S)-2-hydroxyglutarate:quinone oxidoreductase (R12217)
   (S)-2-Hydroxyglutarate + Quinone → 2-Oxoglutarate + Hydroquinone  (cytosol)
   Genes: K15736

10. R13035
   Glutarate + Succinyl-CoA → Glutaryl-CoA + Succinate  (cytosol)
   Genes: K01041

11. glutaryl-CoA:electron-transfer flavoprotein 2,3-oxidoreductase (decarboxylating) (R02488)
   Glutaryl-CoA + Electron-transferring flavoprotein → Crotonoyl-CoA + Reduced electron-transferring flavoprotein + CO2  (cytosol)
   Genes: K00252